# D-Amino acid metabolism - Pseudomonas sp. MM213
KEGG pathway psmd00470
Organism: Pseudomonas sp. MM213 (Prokaryotes > Bacteria > other Gammaproteobacteria > Pseudomonas)
Derived from the reference map by orthology, which does not show that the pathway is active here.
Only part of this genome's gene assignments is listed here.
Class: Metabolism > Metabolism of other amino acids

[Reactions]
L-Alanine <=> D-Alanine (R00401, EC 5.1.1.1). Catalysed by alanine racemase: alr (K5R88_20140).
D-Glutamine => D-Glutamate. D-Glutamine + H2O <=> D-Glutamate + Ammonia (R01579, EC 3.5.1.2). Catalysed by glutaminase: glsB (K5R88_06865).
D-Glutamate => UDP-N-acetylmuramoyl-L-alanyl-D-glutamate. ATP + UDP-N-acetylmuramoyl-L-alanine + D-Glutamate <=> ADP + Orthophosphate + UDP-N-acetylmuramoyl-L-alanyl-D-glutamate (R02783, EC 6.3.2.9). Catalysed by UDP-N-acetylmuramoylalanine--D-glutamate ligase: murD (K5R88_15615).
L-Glutamate <=> D-Glutamate (R00260, EC 5.1.1.3). Catalysed by glutamate racemase: murI (K5R88_15965).
D-Phenylalanine => Phenylpyruvate. D-Phenylalanine + H2O + Quinone <=> Phenylpyruvate + Ammonia + Hydroquinone (R01374, EC 1.4.5.1). Catalysed by D-amino-acid dehydrogenase: dadA (K5R88_20150).
LL-2,6-Diaminoheptanedioate <=> meso-2,6-Diaminoheptanedioate (R02735, EC 5.1.1.7). Catalysed by diaminopimelate epimerase: dapF (K5R88_19765).
meso-2,6-Diaminoheptanedioate => L-Lysine. meso-2,6-Diaminoheptanedioate <=> L-Lysine + CO2 (R00451, EC 4.1.1.20). Catalysed by diaminopimelate decarboxylase: lysA (K5R88_19760).
